One subsystem of Vibrio-natriegens-CCUG16371-LB (27410/27410-2020-group-project-group-7_vibrio-natriegens), a genome-scale metabolic model of Vibrio natriegens: 4 reactions and 2 genes.
The model file names no subsystems; reactions are grouped by the subsystem or pathway that their identifiers have in BiGG, VMH, KEGG or MetaCyc, so a group may be only a fragment of its pathway.

1. Acyl Carrier Protein Synthase, EC 3.6.1.-
   Coenzyme A + H2O => 2 H+ + Pantetheine 4'-phosphate + Adenosine 3',5'-bisphosphate  (cytosol)
   Genes: WP_020335522.1

2. Hydroxymethylpyrimidine kinase (CTP)
   4-Amino-5-hydroxymethyl-2-methylpyrimidine + CTP => 4-Amino-2-methyl-5-phosphomethylpyrimidine + CDP + H+  (cytosol)
   Genes: WP_020335114.1

3. Hydroxymethylpyrimidine kinase (UTP)
   4-Amino-5-hydroxymethyl-2-methylpyrimidine + UTP => 4-Amino-2-methyl-5-phosphomethylpyrimidine + H+ + UDP  (cytosol)
   Genes: WP_020335114.1

4. Hydroxymethylpyrimidine kinase (GTP)
   4-Amino-5-hydroxymethyl-2-methylpyrimidine + GTP => 4-Amino-2-methyl-5-phosphomethylpyrimidine + GDP + H+  (cytosol)
   Genes: WP_020335114.1

Genes: WP_020335522.1, WP_020335114.1

Subsystem: Vitamins and Cofactor Biosynthesis